Taurine and hypotaurine metabolism in Homo sapiens
Subsystem of FastCoreTest (opencobra/cobratoolbox), a genome-scale metabolic model of Homo sapiens. It holds 8 reactions and 6 genes.

- O2 + L-cysteine => 2 H+ + 3-Sulfino-L-alanine in the cytosol. cysteine oxidase (EC 1.13.11.20), encoded by CDO1. PMID 14514920.
- 2 H+ + 3-Sulfino-L-alanine => CO2 + Hypotaurine in the cytosol. 3-Sulfino-L-alanine carboxy-lyase (EC 4.1.1.15), encoded by (CSAD) or (GAD1) or (GAD2) or (GAD1).
- O2 + 2 Hypotaurine => 2 Taurine in the cytosol. Hypotaurine oxidase, no gene assigned. PMID 15189131. SAB mechanism follows uncertain information in PMID 15189131
- Sodium [cytosol] + Taurine [cytosol] <=> Taurine [peroxisome] + Sodium [peroxisome]. taurine transport (sodium symport) (cytosol to peroxisome), encoded by SLC6A6. PMID 8010975.
- H2O + NAD+ + Hypotaurine <=> H+ + NADH + Taurine in the cytosol. hypotaurine:NAD+ oxidoreductase Taurine and hypotaurine metabolism EC:1.8.1.3, no gene assigned. PMID 13979247, 16680556, 7295801.
- O2 + cysteaminium <=> H+ + Hypotaurine in the cytosol. Cysteamine:oxygen oxidoreductase Taurine and hypotaurine metabolism EC:1.13.11.19, encoded by ADO. PMID 17153586, 17581819, 3657558.
- O2 + 2 H+ + 2 3-Sulfino-L-alanine => 2 L-cysteate(1-) in the cytosol. cysteinesulfinic acid oxidase, no gene assigned. as described in Bender (Nutritional biochmeistry of the vitamins, 2nd edition)  MM
- H+ + L-cysteate(1-) => CO2 + Taurine in the cytosol. 3-Sulfoalanine carboxy-lyase (EC 4.1.1.15), encoded by (CSAD) or (GAD1) or (GAD2) or (GAD1).

Genes: CSAD, GAD1, GAD2, CDO1, SLC6A6, ADO